Pathway: Metabolic pathways - Aedes albopictus (Asian tiger mosquito) (part 10 of 10)
KEGG pathway aalb01100
Organism: Aedes albopictus (Asian tiger mosquito) (Eukaryotes > Animals > Insects > Diptera)
Genes are placed on KEGG's reference pathway by orthology. The organism may not use every step.

## Further reactions
- Phosphatidylinositol-3,4,5-trisphosphate <=> 1-Phosphatidyl-D-myo-inositol 4,5-bisphosphate. Phosphatidylinositol-3,4,5-trisphosphate + H2O <=> 1-Phosphatidyl-D-myo-inositol 4,5-bisphosphate + Orthophosphate (R04513, EC 3.1.3.67). Catalysed by phosphatidylinositol-3,4,5-trisphosphate 3-phosphatase and dual-specificity protein phosphatase PTEN: Pten, 109413637.
- Phosphatidylinositol-3,4,5-trisphosphate <=> 1-Phosphatidyl-D-myo-inositol 4,5-bisphosphate. ATP + 1-Phosphatidyl-D-myo-inositol 4,5-bisphosphate <=> ADP + Phosphatidylinositol-3,4,5-trisphosphate (R04545, EC 2.7.1.153). Catalysed by phosphatidylinositol-4,5-bisphosphate 3-kinase catalytic subunit alpha/beta/delta: 109397596.
- D-Galactosyl-N-acetyl-D-galactosaminyl-(N-acetylneuraminyl)-D-galactosyl-D-glucosylceramide <=> N-Acetyl-D-galactosaminyl-(N-acetylneuraminyl)-D-galactosyl-D-glucosylceramide. D-Galactosyl-N-acetyl-D-galactosaminyl-(N-acetylneuraminyl)-D-galactosyl-D-glucosylceramide + H2O <=> N-Acetyl-D-galactosaminyl-(N-acetylneuraminyl)-D-galactosyl-D-glucosylceramide + D-Galactose (R04633, EC 3.2.1.23). Catalysed by beta-galactosidase: 109412094, 109412097, 109427342, 109427354.
- N-Acetyl-D-galactosaminyl-(N-acetylneuraminyl)-D-galactosyl-D-glucosylceramide <=> GM3. N-Acetyl-D-galactosaminyl-(N-acetylneuraminyl)-D-galactosyl-D-glucosylceramide + H2O <=> GM3 + N-Acetyl-D-galactosamine (R04586, EC 3.2.1.52). Catalysed by hexosaminidase: Hexo1, 109417270, Hexo2, 115264185.
- 5-Hydroxyindoleacetaldehyde <=> 5-Hydroxyindoleacetate. 5-Hydroxyindoleacetaldehyde + NAD+ + H2O <=> 5-Hydroxyindoleacetate + H+ + NADH (R04903, EC 1.2.1.3). Catalysed by aldehyde dehydrogenase (NAD+): 109398248, 109400992, Aldh, 109416171, 109423816, 109430634, 115255015; aldehyde dehydrogenase family 7 member A1: Aldh7A1.
- 5-Hydroxykynurenamine <=> 4,6-Dihydroxyquinoline. 5-Hydroxykynurenamine + H2O + Oxygen <=> 4,6-Dihydroxyquinoline + Ammonia + Hydrogen peroxide + H2O (R04908, EC 1.4.3.4). Catalysed by monoamine oxidase: shps, 115267984.
- 5-Hydroxykynurenamine <=> 5-Hydroxykynurenine. 5-Hydroxykynurenamine + CO2 <=> 5-Hydroxykynurenine (R04909, EC 4.1.1.28). Catalysed by aromatic-L-amino-acid/L-tryptophan decarboxylase: 109404792, 109423885.
- Se-Methyl-L-selenocysteine <=> Methaneselenol. Se-Methyl-L-selenocysteine + H2O <=> Pyruvate + Ammonia + Methaneselenol (R09366, EC 4.4.1.1, 4.4.1.13). Catalysed by kynurenine---oxoglutarate transaminase / cysteine-S-conjugate beta-lyase / glutamine---phenylpyruvate transaminase: Kyat; cystathionine gamma-lyase: 109427735, Cth.
- L-Selenocystathionine <=> Selenohomocysteine. L-Selenocystathionine + H2O <=> Selenohomocysteine + Ammonia + Pyruvate (R04941, EC 4.4.1.13). Catalysed by kynurenine---oxoglutarate transaminase / cysteine-S-conjugate beta-lyase / glutamine---phenylpyruvate transaminase: Kyat.
- L-Selenomethionine <=> Methaneselenol. L-Selenomethionine + H2O <=> Methaneselenol + Ammonia + 2-Oxobutanoate (R04770, EC 4.4.1.1). Catalysed by cystathionine gamma-lyase: 109427735, Cth.
- L-Selenomethionine <=> Selenomethionyl-tRNA(Met). ATP + L-Selenomethionine + tRNA(Met) <=> AMP + Diphosphate + Selenomethionyl-tRNA(Met) (R04773, EC 6.1.1.10). Catalysed by methionyl-tRNA synthetase: MetRS-m (109424332), MetRS (109429799).
- D-Urobilinogen <=> Bilirubin beta-diglucuronide. Bilirubin beta-diglucuronide + 2 H2O + 3 Reduced acceptor <=> D-Urobilinogen + 2 D-Glucuronate + 3 Acceptor (R04979, EC 3.2.1.31). Catalysed by beta-glucuronidase: 109401664.
- GA1 <=> GA2. GA1 + H2O <=> GA2 + D-Galactose (R05112, EC 3.2.1.23). Catalysed by beta-galactosidase: 109412094, 109412097, 109427342, 109427354.
- GA2 <=> Lactosylceramide. GA2 + H2O <=> Lactosylceramide + N-Acetyl-D-galactosamine (R03492, EC 3.2.1.52). Catalysed by hexosaminidase: Hexo1, 109417270, Hexo2, 115264185.
- trans-3-Chloroacrylic acid <=> trans-3-Chloroallyl aldehyde. trans-3-Chloroallyl aldehyde + H2O <=> trans-3-Chloroacrylic acid + 2 H+ (R05237, EC 1.2.1.3). Catalysed by aldehyde dehydrogenase (NAD+): 109398248, 109400992, Aldh, 109416171, 109423816, 109430634, 115255015.
- trans-3-Chloroallyl aldehyde <=> trans-3-Chloro-2-propene-1-ol. trans-3-Chloro-2-propene-1-ol + NAD+ <=> trans-3-Chloroallyl aldehyde + NADH + H+ (R05233, EC 1.1.1.1). Catalysed by S-(hydroxymethyl)glutathione dehydrogenase / alcohol dehydrogenase: Fdh, 109405691, 109405911.
- cis-3-Chloroacrylic acid <=> cis-3-Chloroallyl aldehyde. cis-3-Chloroallyl aldehyde + H2O <=> cis-3-Chloroacrylic acid + 2 H+ (R05238, EC 1.2.1.3). Catalysed by aldehyde dehydrogenase (NAD+): 109398248, 109400992, Aldh, 109416171, 109423816, 109430634, 115255015.
- cis-3-Chloroallyl aldehyde <=> cis-3-Chloro-2-propene-1-ol. cis-3-Chloro-2-propene-1-ol + NAD+ <=> cis-3-Chloroallyl aldehyde + NADH + H+ (R05234, EC 1.1.1.1). Catalysed by S-(hydroxymethyl)glutathione dehydrogenase / alcohol dehydrogenase: Fdh, 109405691, 109405911.
- Chloroacetic acid <=> Chloroacetaldehyde. Chloroacetaldehyde + NAD+ + H2O <=> Chloroacetic acid + NADH + H+ (R05286, EC 1.2.1.3). Catalysed by aldehyde dehydrogenase (NAD+): 109398248, 109400992, Aldh, 109416171, 109423816, 109430634, 115255015.
- Reduced riboflavin <=> Riboflavin. Reduced riboflavin + NADP+ <=> Riboflavin + NADPH + H+ (R05707, EC 1.5.1.30). Catalysed by biliverdin reductase / flavin reductase: 109405306, 109406365, 115258289.
- 1-Phosphatidyl-1D-myo-inositol 3,5-bisphosphate <=> 1-Phosphatidyl-1D-myo-inositol 3-phosphate. ATP + 1-Phosphatidyl-1D-myo-inositol 3-phosphate <=> ADP + 1-Phosphatidyl-1D-myo-inositol 3,5-bisphosphate (R05802, EC 2.7.1.150). Catalysed by 1-phosphatidylinositol-3-phosphate 5-kinase: fab1 (109415105), 115266629.
- Forssman antigen <=> Globoside. H2O + Forssman antigen <=> N-Acetyl-D-galactosamine + Globoside (R05966, EC 3.2.1.49). Catalysed by alpha-N-acetylgalactosaminidase: 109409620, 109409681, 109413741.
- L-Allothreonine <=> Glycine. L-Allothreonine <=> Glycine + Acetaldehyde (R06171, EC 4.1.2.48). Catalysed by threonine aldolase: 109430322, 109432163.
- 15(S)-HPETE <=> (15S)-15-Hydroxy-5,8,11-cis-13-trans-eicosatetraenoate. 2 Glutathione + 15(S)-HPETE <=> Glutathione disulfide + (15S)-15-Hydroxy-5,8,11-cis-13-trans-eicosatetraenoate + H2O (R07035, EC 1.11.1.12). Catalysed by phospholipid-hydroperoxide glutathione peroxidase: 109401758.
- 1-(1-Alkenyl)-sn-glycero-3-phosphoethanolamine <=> O-1-Alk-1-enyl-2-acyl-sn-glycero-3-phosphoethanolamine. O-1-Alk-1-enyl-2-acyl-sn-glycero-3-phosphoethanolamine + H2O <=> 1-(1-Alkenyl)-sn-glycero-3-phosphoethanolamine + Carboxylate (R07379, EC 3.1.1.4). Catalysed by secretory phospholipase A2: 109397779, 109401218, 109401550, 109402893, 109419481, 109427515, 109429098, 109623381, GXIVsPLA2, 115257750, 115257751, 115264855, 115269384; calcium-independent phospholipase A2: 109407924, iPLA2-VIA.
- 9-cis-Retinol <=> 9-cis-Retinal. 9-cis-Retinol + NADP+ <=> 9-cis-Retinal + NADPH + H+ (R08383, EC 1.1.1.-). Catalysed by dehydrogenase/reductase SDR family member 4: Dhrs4; retinol dehydrogenase 12: 109405951, 109423348, 109423352, 115266720.
- N-Acetyl-D-galactosamine <=> N-Acetyl-alpha-D-galactosamine 1-phosphate. N-Acetyl-D-galactosamine + ATP <=> N-Acetyl-alpha-D-galactosamine 1-phosphate + ADP (R08967, EC 2.7.1.157). Catalysed by N-acetylgalactosamine kinase: Galk (109416487).
- FADH2 <=> FAD. FAD + NADPH + H+ <=> FADH2 + NADP+ (R09520, EC 1.5.1.30). Catalysed by biliverdin reductase / flavin reductase: 109405306, 109406365, 115258289.
- Phosphatidylinositol-3,4,5-trisphosphate <=> 1-Phosphatidyl-1D-myo-inositol 3,4-bisphosphate. Phosphatidylinositol-3,4,5-trisphosphate + H2O <=> 1-Phosphatidyl-1D-myo-inositol 3,4-bisphosphate + Orthophosphate (R09827, EC 3.1.3.36). Catalysed by inositol polyphosphate 5-phosphatase INPP5B/F: 109412927, 109418695, Ocrl; inositol polyphosphate 5-phosphatase INPP5E: 109423791, INPP5E; synaptojanin: Synj, 115254788.
- Leukotriene C4 <=> Leukotriene D4. Leukotriene C4 + H2O <=> Leukotriene D4 + L-Glutamate (R09875, EC 3.4.19.14). Catalysed by gamma-glutamyltranspeptidase / glutathione hydrolase / leukotriene-C4 hydrolase: 109402225, 109402226, 109416314, 109427668, 109431412, 115267222, 115267223, 115267224, 115267226.
- 2,3-Epoxymenaquinone <=> Menaquinol. 2,3-Epoxymenaquinone + Gla protein + H2O <=> Menaquinol + Gla protein precursor + CO2 + Oxygen (R09991, EC 4.1.1.90). Catalysed by vitamin K-dependent gamma-carboxylase: 109426646.
- 2,3-Epoxymenaquinone <=> Menaquinone. 2,3-Epoxymenaquinone + Dithiothreitol <=> Menaquinone + Oxidized dithiothreitol + H2O (R09992, EC 1.17.4.4). Catalysed by vitamin-K-epoxide reductase (warfarin-sensitive): 109415799, Vkor.
- Very-long-chain (3R)-3-hydroxyacyl-CoA <=> Very-long-chain 3-oxoacyl-CoA. Very-long-chain (3R)-3-hydroxyacyl-CoA + NADP+ <=> Very-long-chain 3-oxoacyl-CoA + NADPH + H+ (R10826, EC 1.1.1.330). Catalysed by 17beta-estradiol 17-dehydrogenase / very-long-chain 3-oxoacyl-CoA reductase: 109411854, 109413936, 109417637, 109421806, 109622045, 109622076, 115253770, 115255419, 115259460, 115259476, 115266503.
- Very-long-chain (3R)-3-hydroxyacyl-CoA <=> Very-long-chain trans-2,3-dehydroacyl-CoA. Very-long-chain (3R)-3-hydroxyacyl-CoA <=> Very-long-chain trans-2,3-dehydroacyl-CoA + H2O (R10827, EC 4.2.1.134). Catalysed by very-long-chain (3R)-3-hydroxyacyl-CoA dehydratase: 109415338, 109415340, 109423651.
- 1-Phosphatidyl-1D-myo-inositol 3,5-bisphosphate <=> 1-Phosphatidyl-1D-myo-inositol 5-phosphate. 1-Phosphatidyl-1D-myo-inositol 3,5-bisphosphate + H2O <=> 1-Phosphatidyl-1D-myo-inositol 5-phosphate + Orthophosphate (R10928, EC 3.1.3.95). Catalysed by myotubularin-related protein 1/2: mtm (109420653), 115268896; myotubularin-related protein 3/4: 109421743; myotubularin-related protein 6/7/8: Mtmr6 (109414236); myotubularin-related protein 14: 109409322, 109419104, EDTP (115258948).
- (S)-2-Aminobutanoate <=> 2-Oxobutanoate. (S)-2-Aminobutanoate + 2-Oxoglutarate <=> 2-Oxobutanoate + L-Glutamate (R10991, EC 2.6.1.42). Catalysed by branched-chain amino acid aminotransferase: Bcat.
- (S)-2-Aminobutanoate <=> 2-Oxobutanoate. L-Alanine + 2-Oxobutanoate <=> Pyruvate + (S)-2-Aminobutanoate (R10992, EC 2.6.1.44). Catalysed by alanine-glyoxylate transaminase / (R)-3-amino-2-methylpropionate-pyruvate transaminase: 109426022, 115268050.
- (S)-2-Aminobutanoate <=> gamma-L-Glutamyl-L-2-aminobutyrate. ATP + L-Glutamate + (S)-2-Aminobutanoate <=> ADP + Orthophosphate + gamma-L-Glutamyl-L-2-aminobutyrate (R10993, EC 6.3.2.2). Catalysed by glutamate---cysteine ligase regulatory subunit: Gclm.
- gamma-L-Glutamyl-L-2-aminobutyrate <=> Ophthalmate. ATP + gamma-L-Glutamyl-L-2-aminobutyrate + Glycine <=> ADP + Orthophosphate + Ophthalmate (R10994, EC 6.3.2.3). Catalysed by glutathione synthase: 109405330, 109422989, 115260566.
- 1-Phosphatidyl-1D-myo-inositol 3,5-bisphosphate <=> 1-Phosphatidyl-1D-myo-inositol 3-phosphate. 1-Phosphatidyl-1D-myo-inositol 3,5-bisphosphate + H2O <=> 1-Phosphatidyl-1D-myo-inositol 3-phosphate + Orthophosphate (R12124, EC 3.1.3.-). Catalysed by phosphatidylinositol 3,5-bisphosphate 5-phosphatase: FIG4 (109408431).
- Polyprenol <=> Dolichol. Dolichol + NADP+ <=> Polyprenol + NADPH + H+ (R12299, EC 1.3.1.94). Catalysed by 3-oxo-5-alpha-steroid 4-dehydrogenase 3 / polyprenol reductase: 109622565.
- Dolichol <=> Dolichyl phosphate. CTP + Dolichol <=> CDP + Dolichyl phosphate (R01018, EC 2.7.1.108). Catalysed by dolichol kinase: Dolk (109404504), 115261509.
- Dolichal <=> ditrans,polycis-Polyprenal. Dolichal + NADP+ <=> ditrans,polycis-Polyprenal + NADPH + H+ (R13444, EC 1.3.1.94). Catalysed by 3-oxo-5-alpha-steroid 4-dehydrogenase 3 / polyprenol reductase: 109622565.
- C22972 <=> C22966 + Hexadecanoic acid. C22972 + H2O <=> C22966 + Hexadecanoic acid (R12687, EC 3.-.-.-). Catalysed by GPI inositol-deacylase: 109431452.
- C22966 <=> C22967. C22966 + H2O <=> C22967 + Unsaturated fatty acid (R13395, EC 3.1.1.-). Catalysed by post-GPI attachment to proteins factor 3: PGAP3, 115254149.
- Acyl-[acyl-carrier protein] + Malonyl-[acyl-carrier protein] <=> 3-Oxoacyl-[acyl-carrier protein] + CO2 + Acyl-carrier protein (R02768, EC 2.3.1.179). Catalysed by 3-oxoacyl-[acyl-carrier-protein] synthase II: 109398827.

## Other genes on the map
- RFeSP (109404395): cytochrome b-c1 complex subunit Rieske, mitochondrial isoform X1 [K00411; EC 7.1.1.8]
- CYTB (3260129): cytochrome b [K00412]
- 109412523: cytochrome c1, heme protein, mitochondrial-like [K00413]
- Cyt-c1 (109420827): cytochrome c1, heme protein, mitochondrial [K00413]
- 109409973: cytochrome b-c1 complex subunit 2, mitochondrial [K00415]
- 109402843: cytochrome b-c1 complex subunit 6, mitochondrial [K00416]
- UQCR-11 (109422594): cytochrome b-c1 complex subunit 6, mitochondrial-like [K00416]
- UQCR-14 (109410641): cytochrome b-c1 complex subunit 7-like [K00417]
- 109399624: cytochrome b-c1 complex subunit 8-like [K00418]
- UQCR-Q (109400800): cytochrome b-c1 complex subunit 8-like [K00418]
- 115268277: cytochrome b-c1 complex subunit 8-like [K00418]
- 109412431: acyl-CoA Delta(11) desaturase-like isoform X1 [K00507; EC 1.14.19.1]
- 109412433: stearoyl-CoA desaturase 5-like [K00507; EC 1.14.19.1]
- 109412434: acyl-CoA Delta(11) desaturase-like isoform X1 [K00507; EC 1.14.19.1]
- 109413271: delta(9)-fatty-acid desaturase fat-7-like [K00507; EC 1.14.19.1]
- 109416351: (11Z)-hexadec-11-enoyl-CoA conjugase-like [K00507; EC 1.14.19.1]
- 109430024: LOW QUALITY PROTEIN: (11Z)-hexadec-11-enoyl-CoA conjugase [K00507; EC 1.14.19.1]
- 109430325: acyl-CoA Delta(11) desaturase-like isoform X1 [K00507; EC 1.14.19.1]
- 109430346: acyl-CoA Delta(11) desaturase-like [K00507; EC 1.14.19.1]
- 109430354: stearoyl-CoA desaturase 5-like [K00507; EC 1.14.19.1]
- Hsepi (109397352): D-glucuronyl C5-epimerase B-like [K01793; EC 5.1.3.17]
- ATP8 (3260130): ATP synthase F0 subunit 8 [K02125]
- ATP6 (3260119): ATP synthase F0 subunit 6 [K02126]
- ATPsynB (109401773): ATP synthase subunit b, mitochondrial-like [K02127]
- 109398231: ATP synthase lipid-binding protein, mitochondrial-like [K02128]
- 109416816: ATP synthase lipid-binding protein, mitochondrial-like [K02128]
- 115257274: ATP synthase lipid-binding protein, mitochondrial-like [K02128]
- 115257276: ATP synthase lipid-binding protein, mitochondrial-like [K02128]
- ATPsynE (109417810): ATP synthase subunit e, mitochondrial [K02129]
- ATPsynF (109401290): putative ATP synthase subunit f, mitochondrial [K02130]
- 109623315: putative ATP synthase subunit f, mitochondrial [K02130]
- 115262698: LOW QUALITY PROTEIN: putative ATP synthase subunit f, mitochondrial [K02130]
- ATPsynCF6 (109403857): ATP synthase-coupling factor 6, mitochondrial [K02131]
- 115264226: ATP synthase-coupling factor 6, mitochondrial-like [K02131]
- blw (109423800): LOW QUALITY PROTEIN: ATP synthase subunit alpha, mitochondrial [K02132]
- 109430605: LOW QUALITY PROTEIN: ATP synthase subunit alpha, mitochondrial [K02132]
- 115254256: ATP synthase subunit alpha, mitochondrial [K02132]
- 115270264: ATP synthase subunit alpha, mitochondrial [K02132]
- 109409421: ATP synthase subunit delta, mitochondrial-like [K02134]
- sun (109427745): protein stunted-like isoform X1 [K02135]
- 115260504: protein stunted-like [K02135]
- 109427898: ATP synthase subunit gamma, mitochondrial-like [K02136]
- 109428217: ATP synthase subunit gamma, mitochondrial-like [K02136]
- 115263987: ATP synthase subunit gamma, mitochondrial-like [K02136]
- ATPsynO (109401473): ATP synthase subunit O, mitochondrial [K02137]
- 109410449: ATP synthase subunit O, mitochondrial [K02137]
- 109424522: ATP synthase subunit d, mitochondrial-like [K02138]
- 109428773: LOW QUALITY PROTEIN: ATP synthase subunit d, mitochondrial-like [K02138]
- ATPsynD (115269424): ATP synthase subunit d, mitochondrial-like [K02138]
- ATPsynG (109404613): ATP synthase subunit g, mitochondrial-like [K02140]
- 109411685: ATP synthase subunit g, mitochondrial [K02140]
- VhaSFD (109404622): V-type proton ATPase subunit H-like isoform X1 [K02144]
- 109411679: V-type proton ATPase subunit H isoform X2 [K02144]
- 109419385: V-type proton ATPase catalytic subunit A-like [K02145; EC 7.1.2.2]
- 109422005: V-type proton ATPase subunit d 1 [K02146]
- 115256419: LOW QUALITY PROTEIN: V-type proton ATPase subunit d 1-like [K02146]
- Vha55 (109430213): V-type proton ATPase subunit [K02147]
- 109406052: V-type proton ATPase subunit C-like [K02148]
- A1BG (1): V-type H+-transporting ATPase subunit D [K02149]
- Vha26 (109431782): V-type proton ATPase subunit E-like [K02150]
- Vha14-1 (109409852): V-type proton ATPase subunit F [K02151]
- 109403810: V-type proton ATPase subunit G-like [K02152]
- 109406369: V-type proton ATPase subunit G-like [K02152]
- 115263267: V-type proton ATPase subunit G-like [K02152]
- 109410442: V-type proton ATPase subunit e 2 [K02153]
- 115256317: LOW QUALITY PROTEIN: V-type proton ATPase subunit e 2-like [K02153]
- 109398456: V-type proton ATPase 116 kDa subunit a isoform X1 [K02154]
- 109402883: V-type proton ATPase 116 kDa subunit a-like [K02154]
- 109417109: V-type proton ATPase 116 kDa subunit a-like isoform X1 [K02154]
- 115264672: V-type proton ATPase 116 kDa subunit a-like [K02154]
- 115266712: V-type proton ATPase 116 kDa subunit a-like isoform X1 [K02154]
- Vha16-1 (109422315): V-type proton ATPase 16 kDa proteolipid subunit [K02155]
- COX1 (3260122): cytochrome c oxidase subunit I [K02256; EC 7.1.1.9]
- Cox11 (109418805): cytochrome c oxidase assembly protein COX11, mitochondrial [K02258]
- 109422110: cytochrome c oxidase copper chaperone [K02260]
- Cox17 (109428447): cytochrome c oxidase copper chaperone-like [K02260]
- COX2 (3260126): cytochrome c oxidase subunit II [K02261]
- COX3 (3260125): cytochrome c oxidase subunit III [K02262]
- 109398714: cytochrome c oxidase subunit 4 isoform 1, mitochondrial [K02263]
- 109406928: cytochrome c oxidase subunit 4 isoform 1, mitochondrial [K02263]
- COX5A (109411963): cytochrome c oxidase subunit 5A, mitochondrial-like [K02264]
- 109426306: cytochrome c oxidase subunit 5A, mitochondrial-like [K02264]
- 109398718: cytochrome c oxidase subunit 5B, mitochondrial-like [K02265]
- 109406886: cytochrome c oxidase subunit 5B, mitochondrial-like [K02265]
- 115257348: cytochrome c oxidase subunit 5B, mitochondrial-like [K02265]
- 109420692: cytochrome c oxidase subunit 6A2, mitochondrial-like [K02266]
- 109432285: cytochrome c oxidase subunit 6A, mitochondrial-like [K02266]
- 109400730: cytochrome c oxidase subunit 6B1-like [K02267]
- 109402731: cytochrome c oxidase subunit 6B1-like [K02267]
- 115253758: cytochrome c oxidase subunit 6B1-like [K02267]
- 115270025: cytochrome c oxidase subunit 6B1-like [K02267]
- 109433039: cytochrome c oxidase subunit 6C [K02268]
- cype (115261809): cytochrome c oxidase subunit 6C-like [K02268]
- COX7AL2 (109420849): cytochrome c oxidase subunit 7A1, mitochondrial [K02270]
- 109422035: LOW QUALITY PROTEIN: cytochrome c oxidase subunit 7A, mitochondrial [K02270]
- 115256583: cytochrome c oxidase subunit 7A, mitochondrial-like [K02270]
- 109426805: cytochrome c oxidase subunit 7C, mitochondrial [K02272]
- Oscillin (109421413): glucosamine-6-phosphate isomerase isoform X1 [K02564; EC 3.5.99.6]
- 109432539: glucosamine-6-phosphate isomerase isoform X1 [K02564; EC 3.5.99.6]
- sfl (109404905): bifunctional heparan sulfate N-deacetylase/N-sulfotransferase [K02577; EC 3.5.1.-, 2.8.2.8]
- 109404801: V-type proton ATPase 21 kDa proteolipid subunit-like [K03661]
- 109423918: V-type proton ATPase 21 kDa proteolipid subunit-like [K03661]
- VhaAC45 (109401059): LOW QUALITY PROTEIN: V-type proton ATPase subunit S1 [K03662]
- 109408417: V-type proton ATPase subunit S1-like [K03662]
- 115254248: V-type proton ATPase subunit S1-like [K03662]
- 115270287: V-type proton ATPase subunit S1-like [K03662]
- ND-18 (109417839): NADH dehydrogenase [ubiquinone] iron-sulfur protein 4, mitochondrial [K03937]
- 109409331: uncharacterized protein LOC109409331 [K03938]
- ND-15 (109419050): uncharacterized protein LOC109419050 [K03938]
- 115258638: uncharacterized protein LOC115258638 isoform X1 [K03938]
- 115266914: uncharacterized protein LOC115266914 isoform X1 [K03938]
- ND-13A (109421664): probable NADH dehydrogenase [ubiquinone] iron-sulfur protein 6, mitochondrial [K03939]
- ND-MWFE (109401545): NADH dehydrogenase [ubiquinone] 1 alpha subcomplex subunit 1 [K03945]
- 109407493: NADH dehydrogenase [ubiquinone] 1 alpha subcomplex subunit 2-like [K03946]
- ND-B8 (109419166): NADH dehydrogenase [ubiquinone] 1 alpha subcomplex subunit 2-like [K03946]
- 109415831: cytochrome c oxidase subunit NDUFA4-like [K03948]
- ND-MLRQ (109416865): cytochrome c oxidase subunit NDUFA4 [K03948]
- 109425615: cytochrome c oxidase subunit NDUFA4 [K03948]
- 109623091: cytochrome c oxidase subunit NDUFA4 [K03948]
- 115269737: cytochrome c oxidase subunit NDUFA4-like [K03948]
- ND-13B (109413483): NADH dehydrogenase [ubiquinone] 1 alpha subcomplex subunit 5-like [K03949]
- ND-B14 (109400116): NADH dehydrogenase [ubiquinone] 1 alpha subcomplex subunit 6 [K03950]
- 109621594: LOW QUALITY PROTEIN: NADH dehydrogenase [ubiquinone] 1 alpha subcomplex subunit 6-like [K03950]
- 115254331: NADH dehydrogenase [ubiquinone] 1 alpha subcomplex subunit 6-like [K03950]
- ND-B14.5A (109404966): NADH dehydrogenase [ubiquinone] 1 alpha subcomplex subunit 7 [K03951]
- 109416165: NADH dehydrogenase [ubiquinone] 1 alpha subcomplex subunit 7 [K03951]
- 109407912: NADH dehydrogenase [ubiquinone] 1 alpha subcomplex subunit 8 [K03952]
- 109411405: NADH dehydrogenase [ubiquinone] 1 alpha subcomplex subunit 8-like [K03952]
- ND-19 (115253842): NADH dehydrogenase [ubiquinone] 1 alpha subcomplex subunit 8-like [K03952]
- 115268530: NADH dehydrogenase [ubiquinone] 1 alpha subcomplex subunit 8-like [K03952]
- 109397131: NADH dehydrogenase [ubiquinone] 1 alpha subcomplex subunit 9, mitochondrial [K03953]
- ND-42 (109428775): NADH dehydrogenase [ubiquinone] 1 alpha subcomplex subunit 10, mitochondrial [K03954]
- 115254233: NADH dehydrogenase [ubiquinone] 1 alpha subcomplex subunit 10, mitochondrial-like [K03954]
- 115269445: NADH dehydrogenase [ubiquinone] 1 alpha subcomplex subunit 10, mitochondrial-like [K03954]
- ND-ACP (109401281): acyl carrier protein, mitochondrial isoform X1 [K03955]
- 115259140: acyl carrier protein, mitochondrial-like isoform X1 [K03955]
- 115262729: acyl carrier protein, mitochondrial-like isoform X1 [K03955]
- ND-B14.7 (109399426): uncharacterized protein LOC109399426 [K03956]
- ND-MNLL (115267841): NADH dehydrogenase [ubiquinone] 1 beta subcomplex subunit 1 [K03957]
- 109414398: uncharacterized protein LOC109414398 [K03958]
- 109415396: uncharacterized protein LOC109415396 [K03958]
- 109426916: NADH dehydrogenase [ubiquinone] 1 beta subcomplex subunit 3 [K03959]
- 109623390: NADH dehydrogenase [ubiquinone] 1 beta subcomplex subunit 3-like [K03959]
- 115262587: NADH dehydrogenase [ubiquinone] 1 beta subcomplex subunit 3-like [K03959]
- 115262779: uncharacterized protein LOC115262779 [K03959]
- ND-SGDH (109409719): NADH dehydrogenase [ubiquinone] 1 beta subcomplex subunit 5, mitochondrial-like [K03961]
- ND-B18 (109622522): NADH dehydrogenase [ubiquinone] 1 beta subcomplex subunit 7 [K03963]
- 115254041: NADH dehydrogenase [ubiquinone] 1 beta subcomplex subunit 7-like [K03963]
- ND-ASHI (109418419): NADH dehydrogenase [ubiquinone] 1 beta subcomplex subunit 8, mitochondrial-like [K03964]
- 109426149: NADH dehydrogenase [ubiquinone] 1 beta subcomplex subunit 8, mitochondrial [K03964]
- ND-B22 (109423962): NADH dehydrogenase [ubiquinone] 1 beta subcomplex subunit 9 [K03965]
- ND-PDSW (109420234): NADH dehydrogenase [ubiquinone] 1 beta subcomplex subunit 10 [K03966]
- 109433118: NADH dehydrogenase [ubiquinone] 1 beta subcomplex subunit 10-like [K03966]
- ND-B14.5B (109413902): NADH dehydrogenase [ubiquinone] 1 subunit C2 [K03968]
- 115253956: NADH dehydrogenase [ubiquinone] 1 subunit C2-like [K03968]
- GAA1 (109399607): glycosylphosphatidylinositol anchor attachment 1 protein [K05289]
- 109429798: putative GPI-anchor transamidase isoform X1 [K05290]
- PIG-K (109430733): putative GPI-anchor transamidase [K05290]
- 109408290: GPI transamidase component PIG-S isoform X1 [K05291]
- PIG-U (109420032): LOW QUALITY PROTEIN: phosphatidylinositol glycan anchor biosynthesis class U protein [K05293]
- 109411733: cytochrome c-2 [K08738]
- 109423381: cytochrome c [K08738]
- NP15.6 (109399253): NADH dehydrogenase [ubiquinone] 1 beta subcomplex subunit 11, mitochondrial [K11351]
- ND-B17.2 (109419613): probable NADH dehydrogenase [ubiquinone] 1 alpha subcomplex subunit 12 [K11352]
- 109421030: NADH dehydrogenase [ubiquinone] 1 alpha subcomplex subunit 13 [K11353]
- ND-B16.6 (115254013): NADH dehydrogenase [ubiquinone] 1 alpha subcomplex subunit 13-like [K11353]
- 115258739: NADH dehydrogenase [ubiquinone] 1 alpha subcomplex subunit 13-like [K11353]
- 109397829: cytochrome P450 307a1-like [K14939]
- 109405370: LOW QUALITY PROTEIN: cytochrome P450 307a1-like [K14939]
- 109412658: cytochrome P450 307a1-like [K14939]
- Pfrx (109403338): 6-phosphofructo-2-kinase/fructose-2, 6-bisphosphatase isoform X4 [K19029; EC 2.7.1.105, 3.1.3.46]
- 109407816: aromatic-L-amino-acid decarboxylase [K22329; EC 4.1.1.25]
- Tdc1 (109407818): aromatic-L-amino-acid decarboxylase [K22329; EC 4.1.1.25]
- 109408356: fumarylacetoacetate hydrolase domain-containing protein 2-like [K29029; EC 5.3.2.2]
- 115255988: LOW QUALITY PROTEIN: fumarylacetoacetate hydrolase domain-containing protein 2-like [K29029; EC 5.3.2.2]

## Modules complete in this genome
- Serine biosynthesis, glycerate-3P => serine (M00020)
- GABA (gamma-Aminobutyrate) shunt (M00027)
- C10-C20 isoprenoid biosynthesis, non-plant eukaryotes (M00367)
- Methionine degradation (M00035)
- Ubiquinone biosynthesis, eukaryotes, 4-hydroxybenzoate + polyprenyl-PP => ubiquinone (M00128)
- Pyrimidine degradation, uracil => beta-alanine, thymine => 3-aminoisobutanoate (M00046)
- De novo purine biosynthesis, PRPP + glutamine => IMP (M00048)
- Adenine ribonucleotide biosynthesis, IMP => ADP,ATP (M00049)
- Guanine ribonucleotide biosynthesis, IMP => GDP,GTP (M00050)
- Pyrimidine ribonucleotide biosynthesis, UMP => UDP/UTP,CDP/CTP (M00052)
- Inositol phosphate metabolism, PI=> PIP2 => Ins(1,4,5)P3 => Ins(1,3,4,5)P4 (M00130)
- Inositol phosphate metabolism, Ins(1,3,4,5)P4 => Ins(1,3,4)P3 => myo-inositol (M00131)
- Polyamine biosynthesis, arginine => ornithine => putrescine (M00134)
- Deoxyribonucleotide biosynthesis, ADP/GDP/CDP/UDP => dATP/dGTP/dCTP/dUTP (M00053)
- Leucine degradation, leucine => acetoacetate + acetyl-CoA (M00036)
- beta-Oxidation, acyl-CoA synthesis (M00086)
- GABA biosynthesis, eukaryotes, putrescine => GABA (M00135)
- C1-unit interconversion, eukaryotes (M00141)
- NADH:ubiquinone oxidoreductase, mitochondria (M00142)
- N-glycan precursor biosynthesis (M00055)
- Glycosaminoglycan biosynthesis, linkage tetrasaccharide (M00057)
- Glycosaminoglycan biosynthesis, chondroitin sulfate backbone (M00058)
- Glycosaminoglycan biosynthesis, heparan sulfate backbone (M00059)
- Cysteine biosynthesis, homocysteine + serine => cysteine (M00338)
- Tyrosine degradation, tyrosine => homogentisate (M00044)
- NADH dehydrogenase (ubiquinone) Fe-S protein/flavoprotein complex, mitochondria (M00143)
- Succinate dehydrogenase (ubiquinone) (M00148)
- Citrate cycle, first carbon oxidation, oxaloacetate => 2-oxoglutarate (M00010)
- Citrate cycle, second carbon oxidation, 2-oxoglutarate => oxaloacetate (M00011)
- Glycolysis, core module involving three-carbon compounds (M00002)
- Gluconeogenesis, oxaloacetate => fructose-6P (M00003)
- Pentose phosphate pathway (Pentose phosphate cycle) (M00004)
- PRPP biosynthesis, ribose-5P => PRPP (M00005)
- Pentose phosphate pathway, oxidative phase, glucose-6P => ribulose-5P (M00006)
- Glycolysis (Embden-Meyerhof pathway), glucose => pyruvate (M00001)
- Fatty acid elongation in endoplasmic reticulum (M00415)
- Pentose phosphate pathway, non-oxidative phase, fructose-6P => ribose-5P (M00007)
- Citrate cycle (TCA cycle, Krebs cycle) (M00009)
- Malonate semialdehyde pathway, propanoyl-CoA => acetyl-CoA (M00013)
- Glucuronate pathway (uronate pathway) (M00014)
- Proline biosynthesis, glutamate => proline (M00015)
- C5 isoprenoid biosynthesis, mevalonate pathway (M00095)
- Acylglycerol degradation (M00098)
- Sphingosine biosynthesis (M00099)
- Sphingosine degradation (M00100)
- Purine degradation, xanthine => urea (M00546)
- Cytochrome bc1 complex respiratory unit (M00151)
- Cytochrome c oxidase (M00154)
- UDP-Glc biosynthesis, Glc => UDP-Glc (M00549)
- Glycine cleavage system (M00621)
- Galactose degradation, Leloir pathway, galactose => alpha-D-glucose-1P (M00632)
- UDP-Gal biosynthesis, Gal => UDP-Gal (M00554)
- N-glycosylation by oligosaccharyltransferase (M00072)
- N-glycan precursor trimming (M00073)
- Dermatan sulfate degradation (M00076)
- V-type ATPase, eukaryotes (M00160)
- Fatty acid biosynthesis, initiation (M00082)
- Fatty acid biosynthesis, elongation (M00083)
- Pyruvate oxidation, pyruvate => acetyl-CoA (M00307)
- Fatty acid elongation in mitochondria (M00085)
- beta-Oxidation (M00087)
- Triacylglycerol biosynthesis (M00089)
- Phosphatidylcholine (PC) biosynthesis, choline => PC (M00090)
- Phosphatidylethanolamine (PE) biosynthesis, ethanolamine => PE (M00092)
- Ceramide biosynthesis (M00094)
- beta-Oxidation, peroxisome, VLCFA (M00861)
- Tetrahydrobiopterin biosynthesis, GTP => BH4 (M00842)
- Glycogen degradation, glycogen => glucose-6P (M00855)
- Glycogen biosynthesis, glucose-1P => glycogen/starch (M00854)
- Lipoic acid biosynthesis, eukaryotes, octanoyl-ACP => dihydrolipoyl-H (M00882)
- Lipoic acid biosynthesis, animals and bacteria, octanoyl-ACP => dihydrolipoyl-H => dihydrolipoyl-E2 (M00883)
- Molybdenum cofactor biosynthesis, GTP => molybdenum cofactor (M00880)
- UDP-GlcNAc biosynthesis, eukaryotes, Fru-6P => UDP-GlcNAc (M00892)
- Pyrimidine deoxyribonucleotide biosynthesis, UDP => dTTP (M00938)
- Proline degradation, proline => glutamate (M00970)
- Proline metabolism (M00972)
- Guanine ribonucleotide degradation, GMP => Urate (M00959)
- Adenine ribonucleotide degradation, AMP => Urate (M00958)
- GDP-L-Fuc biosynthesis, GDP-Man => GDP-L-Fuc (M01016)
- GPI-anchor remodeling (M00983)
- Molting hormone biosynthesis, insects, 2,22,25-trideoxyecdysone => ecdysone => 20-hydroxyecdysone (M01013)
- UDP-GlcNAc biosynthesis, GlcNAc => UDP-GlcNAc (M01003)
- GDP-Man biosynthesis, Man => GDP-Man (M01015)
- Juvenile hormone biosynthesis, insects, farnesyl-PP => juvenile hormone III (M01047)
- GDP-Man biosynthesis, Fru-6P => GDP-Man (M01000)

## Related pathways
- Glycolysis / Gluconeogenesis; Citrate cycle (TCA cycle); Pentose phosphate pathway; Pentose and glucuronate interconversions; Fructose and mannose metabolism; Galactose metabolism; Ascorbate and aldarate metabolism; Fatty acid biosynthesis; Fatty acid elongation; Fatty acid degradation; Steroid biosynthesis; Ubiquinone and other terpenoid-quinone biosynthesis; Oxidative phosphorylation; Arginine biosynthesis; Purine metabolism; Caffeine metabolism; Pyrimidine metabolism; Alanine, aspartate and glutamate metabolism; Glycine, serine and threonine metabolism; Cysteine and methionine metabolism; Valine, leucine and isoleucine degradation; Valine, leucine and isoleucine biosynthesis; Lysine degradation; Arginine and proline metabolism; Histidine metabolism; Tyrosine metabolism; Phenylalanine metabolism; Tryptophan metabolism; Phenylalanine, tyrosine and tryptophan biosynthesis; beta-Alanine metabolism; Taurine and hypotaurine metabolism; Phosphonate and phosphinate metabolism; Selenocompound metabolism; D-Amino acid metabolism; Glutathione metabolism; Starch and sucrose metabolism; N-Glycan biosynthesis; Other glycan degradation; Mucin type O-glycan biosynthesis; Various types of N-glycan biosynthesis; Other types of O-glycan biosynthesis; Mannose type O-glycan biosynthesis; Amino sugar and nucleotide sugar metabolism; Glycosaminoglycan degradation; Glycosaminoglycan biosynthesis - chondroitin sulfate / dermatan sulfate; Glycosaminoglycan biosynthesis - heparan sulfate / heparin; Biosynthesis of various nucleotide sugars; Glycerolipid metabolism; Inositol phosphate metabolism; Glycosylphosphatidylinositol (GPI)-anchor biosynthesis; Glycerophospholipid metabolism; Ether lipid metabolism; Arachidonic acid metabolism; alpha-Linolenic acid metabolism; Sphingolipid metabolism; Glycosphingolipid biosynthesis - lacto and neolacto series; Glycosphingolipid biosynthesis - globo and isoglobo series; Glycosphingolipid biosynthesis - ganglio series; Pyruvate metabolism; Glyoxylate and dicarboxylate metabolism; Propanoate metabolism; Butanoate metabolism; One carbon pool by folate; Thiamine metabolism; Riboflavin metabolism; Vitamin B6 metabolism; Nicotinate and nicotinamide metabolism; Pantothenate and CoA biosynthesis; Biotin metabolism; Lipoic acid metabolism; Folate biosynthesis; Retinol metabolism; Porphyrin metabolism; Terpenoid backbone biosynthesis; Nitrogen metabolism; Sulfur metabolism; Metabolism of xenobiotics by cytochrome P450; Insect hormone biosynthesis; Drug metabolism - cytochrome P450; Drug metabolism - other enzymes; Biosynthesis of unsaturated fatty acids
